A KEGG organism pathway
Organism: Citrobacter sp. CRE-46 (Prokaryotes > Bacteria > Enterobacteria > Citrobacter)
Derived from the reference map by orthology, which does not show that the pathway is active here.
Only part of this genome's gene assignments is listed here.

## Genes
AN232_02205: 16S ribosomal RNA [K01977]
AN232_03775: 16S ribosomal RNA [K01977]
AN232_25460: 16S ribosomal RNA [K01977]
AN232_02885: 23S ribosomal RNA [K01980]
AN232_04215: 23S ribosomal RNA [K01980]
AN232_06845: 23S ribosomal RNA [K01980]
AN232_25450: 23S ribosomal RNA [K01980]
rrf (AN232_02190): 5S ribosomal RNA [K01985]
rrf (AN232_06860): 5S ribosomal RNA [K01985]
rplK (AN232_03030): large subunit ribosomal protein L11 [K02867]
rplQ (AN232_06750): large subunit ribosomal protein L17 [K02879]
rplS (AN232_10535): large subunit ribosomal protein L19 [K02884]
rplU (AN232_07290): large subunit ribosomal protein L21 [K02888]
rplV (AN232_06645): large subunit ribosomal protein L22 [K02890]
rpmA (AN232_07295): large subunit ribosomal protein L27 [K02899]
rpmG (AN232_05035): large subunit ribosomal protein L33 [K02913]
AN232_06725: 50S ribosomal protein L36 [K02919]
AN232_24000: 50S ribosomal protein L36 [K02919]
AN232_06735: 30S ribosomal protein S11 [K02948]
rpsQ (AN232_06665): small subunit ribosomal protein S17 [K02961]
rpsR (AN232_01530): small subunit ribosomal protein S18 [K02963]
AN232_06640: 30S ribosomal protein S19 [K02965]
rpsB (AN232_25625): small subunit ribosomal protein S2 [K02967]
rpsE (AN232_06705): small subunit ribosomal protein S5 [K02988]

This pathway is Ribosome - Citrobacter sp. CRE-46.
KEGG pathway cie03010
Class: Genetic Information Processing > Translation
